Fructose and mannose metabolism in Parabacteroides distasonis
Subsystem of Parabacteroides_distasonis (ChildrenGutMicrobialGEMs), a genome-scale metabolic model of Parabacteroides distasonis. It holds 8 reactions.

- NADP + GDP-L-fucose <-> H+ + NADPH + GDP-4-dehydro-D-rhamnose in the cytosol. GDP-L-fucose:NADP+ 4-oxidoreductase (3,5-epimerizing) (EC 1.1.1.271), no gene assigned.
- D-fructose-1-phosphate <-> Glycerone-phosphate + D-Glyceraldehyde in the cytosol. D-Fructose 1-phosphate D-glyceraldehyde-3-phosphate-lyase (EC 4.1.2.13), no gene assigned.
- L-Rhamnulose 1-phosphate <-> Glycerone-phosphate + L-Lactaldehyde in the cytosol. L-Rhamnulose-1-phosphate lactaldehyde-lyase (EC 4.1.2.19), no gene assigned.
- L-Rhamnose <-> L-Rhamnulose in the cytosol. L-Rhamnose ketol-isomerase (EC 5.3.1.14), no gene assigned.
- ATP + L-Rhamnulose <-> ADP + L-Rhamnulose 1-phosphate in the cytosol. ATP:L-rhamnulose 1-phosphotransferase (EC 2.7.1.5), no gene assigned.
- D-mannose-6-phosphate <-> D-Mannose1-phosphate in the cytosol. D-Mannose 6-phosphate 1,6-phosphomutase (EC 5.4.2.8), no gene assigned.
- GDP + D-Mannose1-phosphate <-> H+ + Phosphate + GDP-mannose in the cytosol. GDP:D-mannose-1-phosphate guanylyltransferase (EC 2.7.7.22), no gene assigned.
- GDP-mannose -> H2O + GDP-4-dehydro-D-rhamnose in the cytosol. GDPmannose 4,6-hydro-lyase (EC 4.2.1.47), no gene assigned.